Pathway: Carbon metabolism - Salinivibrio costicola
KEGG pathway scot01200
Organism: Salinivibrio costicola (Prokaryotes > Bacteria > other Gammaproteobacteria > Salinivibrio)
Derived from the reference map by orthology, which does not show that the pathway is active here.
Class: Pathway map

Carbon metabolism is the most basic aspect of life. This map presents an overall view of central carbon metabolism, where the number of carbons is shown for each compound denoted by a circle, excluding a cofactor (CoA, CoM, THF, or THMPT) that is replaced by an asterisk. The map contains carbon utilization pathways of glycolysis (map00010), pentose phosphate pathway (map00030), and citrate cycle (map00020), and six known carbon fixation pathways (map00710 and map00720) as well as some pathways of methane metabolism (map00680). The six carbon fixation pathways are: (1) reductive pentose phosphate cycle (Calvin cycle) in plants and cyanobacteria that perform oxygenic photosynthesis, (2) reductive citrate cycle in photosynthetic green sulfur bacteria and some chemolithoautotrophs, (3) 3-hydroxypropionate bi-cycle in photosynthetic green nonsulfur bacteria, two variants of 4-hydroxybutyrate pathways in Crenarchaeota called (4) hydroxypropionate-hydroxybutyrate cycle and (5) dicarboxylate-hydroxybutyrate cycle, and (6) reductive acetyl-CoA pathway in methanogenic bacteria.

Pentose phosphate pathway (Pentose phosphate cycle) (module M00004, complete in this genome):
Step 1: beta-D-Glucose 6-phosphate => D-Glucono-1,5-lactone 6-phosphate. beta-D-Glucose 6-phosphate + NADP+ <=> D-Glucono-1,5-lactone 6-phosphate + NADPH + H+ (R02736, EC 1.1.1.363, 1.1.1.49). Catalysed by glucose-6-phosphate 1-dehydrogenase: HBA18_14375. Alternatively: beta-D-Glucose 6-phosphate + NAD+ <=> D-Glucono-1,5-lactone 6-phosphate + NADH + H+ (R10907, EC 1.1.1.363). Catalysed by glucose-6-phosphate 1-dehydrogenase: HBA18_14375.
Step 2: D-Glucono-1,5-lactone 6-phosphate => 6-Phospho-D-gluconate. D-Glucono-1,5-lactone 6-phosphate + H2O <=> 6-Phospho-D-gluconate (R02035, EC 3.1.1.31). Catalysed by 6-phosphogluconolactonase: pgl (HBA18_14370).
Step 3: 6-Phospho-D-gluconate => D-Ribulose 5-phosphate. 6-Phospho-D-gluconate + NADP+ <=> D-Ribulose 5-phosphate + CO2 + NADPH + H+ (R01528, EC 1.1.1.44). Catalysed by 6-phosphogluconate dehydrogenase: gnd (HBA18_14365). Alternatively: 6-Phospho-D-gluconate + NAD+ <=> D-Ribulose 5-phosphate + CO2 + NADH + H+ (R10221, EC 1.1.1.343). Catalysed by 6-phosphogluconate dehydrogenase: gnd.
Step 4: D-Ribulose 5-phosphate <=> D-Xylulose 5-phosphate (R01529, EC 5.1.3.1). Catalysed by ribulose-phosphate 3-epimerase: HBA18_01150.
Step 5: From the product of step 3: D-Ribulose 5-phosphate <=> D-Ribose 5-phosphate. D-Ribose 5-phosphate <=> D-Ribulose 5-phosphate (R01056, EC 5.3.1.6). Catalysed by ribose 5-phosphate isomerase A: rpiA (HBA18_02795).
Step 6: D-Ribose 5-phosphate + D-Xylulose 5-phosphate <=> Sedoheptulose 7-phosphate + D-Glyceraldehyde 3-phosphate. Sedoheptulose 7-phosphate + D-Glyceraldehyde 3-phosphate <=> D-Ribose 5-phosphate + D-Xylulose 5-phosphate (R01641, EC 2.2.1.1). Catalysed by transketolase: tkt (HBA18_15645).
Step 7: Sedoheptulose 7-phosphate + D-Glyceraldehyde 3-phosphate <=> D-Erythrose 4-phosphate + D-Fructose 6-phosphate (R08575, EC 2.2.1.2). Catalysed by transaldolase: tal (HBA18_15640).
Step 8: D-Erythrose 4-phosphate + D-Xylulose 5-phosphate <=> D-Fructose 6-phosphate + D-Glyceraldehyde 3-phosphate. D-Fructose 6-phosphate + D-Glyceraldehyde 3-phosphate <=> D-Erythrose 4-phosphate + D-Xylulose 5-phosphate (R01067, EC 2.2.1.1). Catalysed by transketolase: tkt.
Step 9: D-Fructose 6-phosphate <=> alpha-D-Glucose 6-phosphate. alpha-D-Glucose 6-phosphate <=> D-Fructose 6-phosphate (R13199, EC 5.3.1.9). Catalysed by glucose-6-phosphate isomerase: pgi (HBA18_12130).
Step 10: alpha-D-Glucose 6-phosphate <=> beta-D-Glucose 6-phosphate (R02739, EC 5.3.1.9). Catalysed by glucose-6-phosphate isomerase: pgi.

Citrate cycle (TCA cycle, Krebs cycle) (module M00009, complete in this genome):
Step 1: Acetyl-CoA + Oxaloacetate <=> Citrate. Citrate + CoA <=> Acetyl-CoA + H2O + Oxaloacetate (R00351, EC 2.3.3.1, 2.3.3.5). Catalysed by citrate synthase: HBA18_04935; 2-methylcitrate synthase: prpC (HBA18_05985).
Step 2: Citrate => Isocitrate. Citrate <=> cis-Aconitate + H2O (R01325, EC 4.2.1.3). Catalysed by aconitate hydratase 2 / 2-methylisocitrate dehydratase: acnB (HBA18_02405); aconitate hydratase A / 2-methylisocitrate dehydratase: acnA (HBA18_16135). Then: Isocitrate <=> cis-Aconitate + H2O (R01900, EC 4.2.1.3). Catalysed by aconitate hydratase 2 / 2-methylisocitrate dehydratase: acnB; aconitate hydratase A / 2-methylisocitrate dehydratase: acnA. Alternatively: Citrate <=> Isocitrate (R01324, EC 4.2.1.3). Catalysed by aconitate hydratase 2 / 2-methylisocitrate dehydratase: acnB; aconitate hydratase A / 2-methylisocitrate dehydratase: acnA.
Step 3: Isocitrate => 2-Oxoglutarate. Isocitrate + NADP+ <=> Oxalosuccinate + NADPH + H+ (R01899, EC 1.1.1.42). Catalysed by isocitrate dehydrogenase: icd (HBA18_09425). Then: Oxalosuccinate <=> 2-Oxoglutarate + CO2 (R00268, EC 1.1.1.42). Catalysed by isocitrate dehydrogenase: icd. Alternatively: Isocitrate + NADP+ <=> 2-Oxoglutarate + CO2 + NADPH + H+ (R00267, EC 1.1.1.42). Catalysed by isocitrate dehydrogenase: icd.
Step 4: 2-Oxoglutarate + Enzyme N6-(lipoyl)lysine => [Dihydrolipoyllysine-residue succinyltransferase] S-succinyldihydrolipoyllysine. 2-Oxoglutarate + Thiamin diphosphate <=> 3-Carboxy-1-hydroxypropyl-ThPP + CO2 (R00621, EC 1.2.4.2). Catalysed by 2-oxoglutarate dehydrogenase E1 component: sucA (HBA18_04960). Then: 3-Carboxy-1-hydroxypropyl-ThPP + Enzyme N6-(lipoyl)lysine <=> [Dihydrolipoyllysine-residue succinyltransferase] S-succinyldihydrolipoyllysine + Thiamin diphosphate (R03316, EC 1.2.4.2). Catalysed by 2-oxoglutarate dehydrogenase E1 component: sucA. Alternatively: 2-Oxoglutarate + Enzyme N6-(lipoyl)lysine <=> [Dihydrolipoyllysine-residue succinyltransferase] S-succinyldihydrolipoyllysine + CO2 (R01700, EC 1.2.4.2). Catalysed by 2-oxoglutarate dehydrogenase E1 component: sucA.
Step 5: [Dihydrolipoyllysine-residue succinyltransferase] S-succinyldihydrolipoyllysine => Succinyl-CoA + Enzyme N6-(dihydrolipoyl)lysine. Succinyl-CoA + Enzyme N6-(dihydrolipoyl)lysine <=> CoA + [Dihydrolipoyllysine-residue succinyltransferase] S-succinyldihydrolipoyllysine (R02570, EC 2.3.1.61). Catalysed by 2-oxoglutarate dehydrogenase E2 component (dihydrolipoamide succinyltransferase): odhB (HBA18_04965).
Step 6: Enzyme N6-(dihydrolipoyl)lysine => Enzyme N6-(lipoyl)lysine. Enzyme N6-(dihydrolipoyl)lysine + NAD+ <=> Enzyme N6-(lipoyl)lysine + NADH + H+ (R07618, EC 1.8.1.4). Catalysed by dihydrolipoyl dehydrogenase: HBA18_01080, lpdA (HBA18_02385).
Step 7: Succinyl-CoA <=> Succinate. ATP + Succinate + CoA <=> ADP + Orthophosphate + Succinyl-CoA (R00405, EC 6.2.1.5). Catalysed by succinyl-CoA synthetase alpha subunit: sucD (HBA18_04975); succinyl-CoA synthetase beta subunit: sucC (HBA18_04970).
Step 8: Succinate <=> Fumarate. Quinone + Succinate <=> Hydroquinone + Fumarate (R02164, EC 1.3.5.1). Catalysed by succinate dehydrogenase flavoprotein subunit: sdhA (HBA18_04950); succinate dehydrogenase iron-sulfur subunit: HBA18_04955; succinate dehydrogenase cytochrome b subunit: sdhC (HBA18_04940); succinate dehydrogenase membrane anchor subunit: sdhD (HBA18_04945); succinate dehydrogenase flavoprotein subunit: frdA (HBA18_12320); succinate dehydrogenase iron-sulfur subunit: HBA18_12325; succinate dehydrogenase subunit C: frdC (HBA18_12330); succinate dehydrogenase subunit D: frdD (HBA18_12335).
Step 9: Fumarate <=> (S)-Malate. (S)-Malate <=> Fumarate + H2O (R01082, EC 4.2.1.2). Catalysed by fumarate hydratase, class I: HBA18_07685; fumarate hydratase, class II: HBA18_16175.
Step 10: (S)-Malate <=> Oxaloacetate. (S)-Malate + NAD+ <=> Oxaloacetate + NADH + H+ (R00342, EC 1.1.1.37). Catalysed by malate dehydrogenase: mdh (HBA18_11915).

Glycolysis, core module involving three-carbon compounds (module M00002, complete in this genome):
Step 1: Glycerone phosphate <=> D-Glyceraldehyde 3-phosphate. D-Glyceraldehyde 3-phosphate <=> Glycerone phosphate (R01015, EC 5.3.1.1). Catalysed by triosephosphate isomerase (TIM): tpiA (HBA18_00935).
Step 2: D-Glyceraldehyde 3-phosphate <=> 3-Phospho-D-glyceroyl phosphate. D-Glyceraldehyde 3-phosphate + Orthophosphate + NAD+ <=> 3-Phospho-D-glyceroyl phosphate + NADH + H+ (R01061, EC 1.2.1.12). Catalysed by glyceraldehyde 3-phosphate dehydrogenase (phosphorylating): HBA18_07125, gapA (HBA18_09705).
Step 3: 3-Phospho-D-glyceroyl phosphate <=> 3-Phospho-D-glycerate. ATP + 3-Phospho-D-glycerate <=> ADP + 3-Phospho-D-glyceroyl phosphate (R01512, EC 2.7.2.3). Catalysed by phosphoglycerate kinase: HBA18_11410.
Step 4: 3-Phospho-D-glycerate <=> 2-Phospho-D-glycerate. 2-Phospho-D-glycerate <=> 3-Phospho-D-glycerate (R01518, EC 5.4.2.12). Catalysed by 2,3-bisphosphoglycerate-independent phosphoglycerate mutase: gpmM (HBA18_00880).
Step 5: 2-Phospho-D-glycerate <=> Phosphoenolpyruvate. 2-Phospho-D-glycerate <=> Phosphoenolpyruvate + H2O (R00658, EC 4.2.1.11). Catalysed by enolase 1/2/3: eno (HBA18_02965).
Step 6: Phosphoenolpyruvate => Pyruvate. ATP + Pyruvate <=> ADP + Phosphoenolpyruvate (R00200, EC 2.7.1.40). Catalysed by pyruvate kinase: pyk (HBA18_05405), pykF (HBA18_11725).

Methylcitrate cycle (module M00982, complete in this genome):
Step 1: Oxaloacetate + Propanoyl-CoA <=> 2-Methylcitrate. 2-Methylcitrate + CoA <=> Propanoyl-CoA + Oxaloacetate + H2O (R00931, EC 2.3.3.5). Catalysed by 2-methylcitrate synthase: prpC.
Step 2: 2-Methylcitrate => 2-Methyl-trans-aconitate. Reaction R11263. No gene is listed for this step.
Step 3: 2-Methyl-trans-aconitate => (Z)-But-2-ene-1,2,3-tricarboxylate. Reaction R11264. No gene is listed for this step.
- Alternative to steps 2-3: 2-Methylcitrate => (Z)-But-2-ene-1,2,3-tricarboxylate. 2-Methylcitrate <=> (Z)-But-2-ene-1,2,3-tricarboxylate + H2O (R04424, EC 4.2.1.79). Catalysed by 2-methylcitrate dehydratase: HBA18_05990.
Step 4: (Z)-But-2-ene-1,2,3-tricarboxylate <=> (2S,3R)-3-Hydroxybutane-1,2,3-tricarboxylate. (2S,3R)-3-Hydroxybutane-1,2,3-tricarboxylate <=> (Z)-But-2-ene-1,2,3-tricarboxylate + H2O (R04425, EC 4.2.1.99). Catalysed by aconitate hydratase 2 / 2-methylisocitrate dehydratase: acnB; aconitate hydratase A / 2-methylisocitrate dehydratase: acnA.
Step 5: (2S,3R)-3-Hydroxybutane-1,2,3-tricarboxylate <=> Succinate. (2S,3R)-3-Hydroxybutane-1,2,3-tricarboxylate <=> Pyruvate + Succinate (R00409, EC 4.1.3.30). Catalysed by isocitrate/methylisocitrate lyase: aceA (HBA18_10690); methylisocitrate lyase: prpB (HBA18_05980).
Step 6: Succinate <=> Fumarate. Reaction R02164 (sdhA, HBA18_04955, sdhC, sdhD, frdA, HBA18_12325, frdC, frdD), as in step 8 of module M00009.
Step 7: Fumarate <=> (S)-Malate. Reaction R01082 (HBA18_07685, HBA18_16175), as in step 9 of module M00009.
Step 8: (S)-Malate <=> Oxaloacetate. Reaction R00342 (mdh), as in step 10 of module M00009.

Glyoxylate cycle (module M00012, complete in this genome):
Step 1: Acetyl-CoA + Oxaloacetate <=> Citrate. Reaction R00351 (HBA18_04935, prpC), as in step 1 of module M00009.
Step 2: Citrate => cis-Aconitate. Reaction R01325 (acnB, acnA), as in step 2 of module M00009.
Step 3: cis-Aconitate => Isocitrate. Reaction R01900 (acnB, acnA), as in step 2 of module M00009.
Step 4: Isocitrate => Glyoxylate. Isocitrate <=> Succinate + Glyoxylate (R00479, EC 4.1.3.1). Catalysed by isocitrate/methylisocitrate lyase: aceA.
Step 5: Acetyl-CoA + Glyoxylate <=> (S)-Malate. (S)-Malate + CoA <=> Acetyl-CoA + H2O + Glyoxylate (R00472, EC 2.3.3.9). Catalysed by malate synthase: HBA18_10695.
Step 6: (S)-Malate <=> Oxaloacetate. Reaction R00342 (mdh), as in step 10 of module M00009.

Entner-Doudoroff pathway, glucose-6P => glyceraldehyde-3P + pyruvate (module M00008, complete in this genome):
Step 1: beta-D-Glucose 6-phosphate => D-Glucono-1,5-lactone 6-phosphate. Reaction R02736 (HBA18_14375), as in step 1 of module M00004.
Step 2: D-Glucono-1,5-lactone 6-phosphate => 6-Phospho-D-gluconate. Reaction R02035 (pgl), as in step 2 of module M00004.
Step 3: 6-Phospho-D-gluconate => 2-Dehydro-3-deoxy-6-phospho-D-gluconate. 6-Phospho-D-gluconate <=> 2-Dehydro-3-deoxy-6-phospho-D-gluconate + H2O (R02036, EC 4.2.1.12). Catalysed by phosphogluconate dehydratase: HBA18_15135.
Step 4: 2-Dehydro-3-deoxy-6-phospho-D-gluconate <=> D-Glyceraldehyde 3-phosphate + Pyruvate (R05605, EC 4.1.2.14). Catalysed by 2-dehydro-3-deoxyphosphogluconate aldolase / (4S)-4-hydroxy-2-oxoglutarate aldolase: HBA18_15150.

Glycine cleavage system (module M00621, complete in this genome):
Step 1: Glycine + Lipoylprotein <=> [Protein]-S8-aminomethyldihydrolipoyllysine + CO2 (R03425, EC 1.4.4.2). Catalysed by glycine cleavage system P protein (glycine dehydrogenase): gcvP (HBA18_15070).
Step 2: [Protein]-S8-aminomethyldihydrolipoyllysine + Tetrahydrofolate <=> Dihydrolipoylprotein + 5,10-Methylenetetrahydrofolate + Ammonia (R04125, EC 2.1.2.10). Catalysed by glycine cleavage system T protein (aminomethyltransferase): gcvT (HBA18_15045).
Step 3: Dihydrolipoylprotein => Lipoylprotein. Dihydrolipoylprotein + NAD+ <=> Lipoylprotein + NADH + H+ (R03815, EC 1.8.1.4). Catalysed by dihydrolipoyl dehydrogenase: HBA18_01080, lpdA.
Step 4: From the substrate of step 2: Glycine + Tetrahydrofolate => Ammonia + 5,10-Methylenetetrahydrofolate. Glycine + Tetrahydrofolate + NAD+ <=> 5,10-Methylenetetrahydrofolate + Ammonia + CO2 + NADH + H+ (R01221, EC 1.4.1.27). Catalysed by glycine cleavage system P protein (glycine dehydrogenase): gcvP; dihydrolipoyl dehydrogenase: HBA18_01080, lpdA; glycine cleavage system T protein (aminomethyltransferase): gcvT; glycine cleavage system H protein: gcvH (HBA18_02830), gcvH (HBA18_15065).

Serine biosynthesis, glycerate-3P => serine (module M00020, complete in this genome):
Step 1: 3-Phospho-D-glycerate => 3-Phosphonooxypyruvate. 3-Phospho-D-glycerate + NAD+ <=> 3-Phosphonooxypyruvate + NADH + H+ (R01513, EC 1.1.1.95). Catalysed by D-3-phosphoglycerate dehydrogenase / 2-oxoglutarate reductase: serA (HBA18_02790), HBA18_05495.
Step 2: 3-Phosphonooxypyruvate => O-Phospho-L-serine. O-Phospho-L-serine + 2-Oxoglutarate <=> 3-Phosphonooxypyruvate + L-Glutamate (R04173, EC 2.6.1.52). Catalysed by phosphoserine aminotransferase: serC (HBA18_05295).
Step 3: O-Phospho-L-serine => L-Serine. O-Phospho-L-serine + H2O <=> L-Serine + Orthophosphate (R00582, EC 3.1.3.3). Catalysed by phosphoserine phosphatase: serB (HBA18_11010).

Cysteine biosynthesis, serine => cysteine (module M00021, complete in this genome):
Step 1: L-Serine => O-Acetyl-L-serine. L-Serine + Acetyl-CoA <=> O-Acetyl-L-serine + CoA (R00586, EC 2.3.1.30). Catalysed by serine O-acetyltransferase: HBA18_00830, cysE (HBA18_00900), HBA18_06320, HBA18_08975.
Step 2: O-Acetyl-L-serine + Hydrogen sulfide => L-Cysteine. O-Acetyl-L-serine + Hydrogen sulfide <=> L-Cysteine + Acetate (R00897, EC 2.5.1.47). Catalysed by cysteine synthase: cysK (HBA18_04020), HBA18_04590.

Phosphate acetyltransferase-acetate kinase pathway, acetyl-CoA => acetate (module M00579, complete in this genome):
Step 1: Acetyl-CoA <=> Acetyl phosphate. Acetyl-CoA + Orthophosphate <=> CoA + Acetyl phosphate (R00230, EC 2.3.1.8). Catalysed by phosphate acetyltransferase: HBA18_15515; phosphate acetyltransferase: pta (HBA18_04400).
Step 2: Acetyl phosphate <=> Acetate. ATP + Acetate <=> ADP + Acetyl phosphate (R00315, EC 2.7.2.1). Catalysed by acetate kinase: HBA18_04405, HBA18_14945, HBA18_15510.

Reductive pentose phosphate cycle (Calvin cycle) (module M00165, partly present):
Step 1: CO2 + D-Ribulose 1,5-bisphosphate => 3-Phospho-D-glycerate. Reaction R00024. No gene is listed for this step.
Step 2: 3-Phospho-D-glycerate <=> 3-Phospho-D-glyceroyl phosphate. Reaction R01512 (HBA18_11410), as in step 3 of module M00002.
Step 3: 3-Phospho-D-glyceroyl phosphate <=> D-Glyceraldehyde 3-phosphate. Reaction R01061 (HBA18_07125, gapA), as in step 2 of module M00002.
Step 4: D-Glyceraldehyde 3-phosphate <=> Glycerone phosphate. Reaction R01015 (tpiA), as in step 1 of module M00002.
Step 5: D-Glyceraldehyde 3-phosphate + Glycerone phosphate <=> D-Fructose 1,6-bisphosphate. D-Fructose 1,6-bisphosphate <=> Glycerone phosphate + D-Glyceraldehyde 3-phosphate (R01068, EC 4.1.2.13). Catalysed by fructose-bisphosphate aldolase, class II: fbaA (HBA18_11405).
Step 6: D-Fructose 1,6-bisphosphate => D-Fructose 6-phosphate. D-Fructose 1,6-bisphosphate + H2O <=> D-Fructose 6-phosphate + Orthophosphate (R00762, EC 3.1.3.11). Catalysed by fructose-1,6-bisphosphatase II: glpX (HBA18_00960); fructose-1,6-bisphosphatase I: fbp (HBA18_11945).
Step 7: D-Fructose 6-phosphate + D-Glyceraldehyde 3-phosphate <=> D-Erythrose 4-phosphate + D-Xylulose 5-phosphate. Reaction R01067 (tkt), as in step 8 of module M00004.
Step 8: D-Erythrose 4-phosphate + Glycerone phosphate => Sedoheptulose 1,7-bisphosphate. Sedoheptulose 1,7-bisphosphate <=> Glycerone phosphate + D-Erythrose 4-phosphate (R01829, EC 4.1.2.13). Catalysed by fructose-bisphosphate aldolase, class II: fbaA.
Step 9: From the product of step 7: D-Erythrose 4-phosphate + D-Fructose 6-phosphate <=> Sedoheptulose 7-phosphate + D-Glyceraldehyde 3-phosphate. Reaction R08575 (tal), as in step 7 of module M00004.
Step 10: From the product of step 8: Sedoheptulose 1,7-bisphosphate => Sedoheptulose 7-phosphate. Reaction R01845. No gene is listed for this step.
Step 11: Sedoheptulose 7-phosphate + D-Glyceraldehyde 3-phosphate <=> D-Ribose 5-phosphate + D-Xylulose 5-phosphate. Reaction R01641 (tkt), as in step 6 of module M00004.
Step 12: D-Ribose 5-phosphate <=> D-Ribulose 5-phosphate. Reaction R01056 (rpiA), as in step 5 of module M00004.
Step 13: From the product of step 11: D-Xylulose 5-phosphate <=> D-Ribulose 5-phosphate. Reaction R01529 (HBA18_01150), as in step 4 of module M00004.
Step 14: D-Ribulose 5-phosphate => D-Ribulose 1,5-bisphosphate. ATP + D-Ribulose 5-phosphate <=> ADP + D-Ribulose 1,5-bisphosphate (R01523, EC 2.7.1.19). Catalysed by phosphoribulokinase: HBA18_01205.

Formaldehyde assimilation, serine pathway (module M00346, partly present):
Step 1: Glycine => L-Serine. 5,10-Methylenetetrahydrofolate + Glycine + H2O <=> Tetrahydrofolate + L-Serine (R00945, EC 2.1.2.1). Catalysed by glycine hydroxymethyltransferase: HBA18_10480, HBA18_15060.
Step 2: L-Serine => Hydroxypyruvate. L-Serine + Glyoxylate <=> Hydroxypyruvate + Glycine (R00588, EC 2.6.1.45). Catalysed by alanine-glyoxylate transaminase / serine-glyoxylate transaminase / serine-pyruvate transaminase: HBA18_01560.
Step 3: Hydroxypyruvate => D-Glycerate. D-Glycerate + NAD+ <=> Hydroxypyruvate + NADH + H+ (R01388, EC 1.1.1.29). Catalysed by glycerate dehydrogenase: HBA18_11840.
Step 4: D-Glycerate => 2-Phospho-D-glycerate. Reaction R08572. No gene is listed for this step.
Step 5: 2-Phospho-D-glycerate <=> Phosphoenolpyruvate. Reaction R00658 (eno), as in step 5 of module M00002.
Step 6: Phosphoenolpyruvate => Oxaloacetate. Orthophosphate + Oxaloacetate <=> H2O + Phosphoenolpyruvate + CO2 (R00345, EC 4.1.1.31). Catalysed by phosphoenolpyruvate carboxylase: ppc (HBA18_01045).
Step 7: Oxaloacetate <=> (S)-Malate. Reaction R00342 (mdh), as in step 10 of module M00009.
Step 8: (S)-Malate => L-Malyl-CoA. Reaction R01256. No gene is listed for this step.
Step 9: L-Malyl-CoA <=> Glyoxylate. Reaction R00473. No gene is listed for this step.
Step 10: Glyoxylate => Glycine. Reaction R00588 (HBA18_01560), as in step 2 of module M00346.

Further reactions:
- Acetyl-CoA => Malonyl-CoA. ATP + Acetyl-CoA + HCO3- <=> ADP + Orthophosphate + Malonyl-CoA (R00742, EC 6.4.1.2). Catalysed by acetyl-CoA carboxylase, biotin carboxylase subunit: accC (HBA18_12545); acetyl-CoA carboxylase carboxyl transferase subunit alpha: accA (HBA18_03505); acetyl-CoA carboxylase carboxyl transferase subunit beta: HBA18_09985; acetyl-CoA carboxylase biotin carboxyl carrier protein: HBA18_12540.
- 3-Hydroxypropionyl-CoA => Propenoyl-CoA. 3-Hydroxypropionyl-CoA <=> Propenoyl-CoA + H2O (R03045, EC 4.2.1.17). Catalysed by 3-hydroxyacyl-CoA dehydrogenase / enoyl-CoA hydratase / 3-hydroxybutyryl-CoA epimerase: fadJ (HBA18_10060); 3-hydroxyacyl-CoA dehydrogenase / enoyl-CoA hydratase / 3-hydroxybutyryl-CoA epimerase / enoyl-CoA isomerase: fadB (HBA18_00080).
- Crotonoyl-CoA <=> (S)-3-Hydroxybutanoyl-CoA. (S)-3-Hydroxybutanoyl-CoA <=> Crotonoyl-CoA + H2O (R03026, EC 4.2.1.17). Catalysed by 3-hydroxyacyl-CoA dehydrogenase / enoyl-CoA hydratase / 3-hydroxybutyryl-CoA epimerase: fadJ; 3-hydroxyacyl-CoA dehydrogenase / enoyl-CoA hydratase / 3-hydroxybutyryl-CoA epimerase / enoyl-CoA isomerase: fadB.
- (S)-3-Hydroxybutanoyl-CoA <=> Acetoacetyl-CoA. (S)-3-Hydroxybutanoyl-CoA + NAD+ <=> Acetoacetyl-CoA + NADH + H+ (R01975, EC 1.1.1.35). Catalysed by 3-hydroxyacyl-CoA dehydrogenase / enoyl-CoA hydratase / 3-hydroxybutyryl-CoA epimerase: fadJ; 3-hydroxyacyl-CoA dehydrogenase / enoyl-CoA hydratase / 3-hydroxybutyryl-CoA epimerase / enoyl-CoA isomerase: fadB.
- Acetoacetyl-CoA <=> Acetyl-CoA. 2 Acetyl-CoA <=> CoA + Acetoacetyl-CoA (R00238, EC 2.3.1.9). Catalysed by acetyl-CoA C-acetyltransferase: HBA18_03305.
- Acetoacetyl-CoA <=> (R)-3-Hydroxybutanoyl-CoA. (R)-3-Hydroxybutanoyl-CoA + NADP+ <=> Acetoacetyl-CoA + NADPH + H+ (R01977, EC 1.1.1.36). Catalysed by acetoacetyl-CoA reductase: HBA18_03310.
- D-Fructose 6-phosphate => D-Fructose 1,6-bisphosphate. ATP + D-Fructose 6-phosphate <=> ADP + D-Fructose 1,6-bisphosphate (R00756, EC 2.7.1.11). Catalysed by 6-phosphofructokinase 1: pfkA (HBA18_00905).
- Glyoxylate + L-Glutamate => 2-Oxoglutarate + Glycine. Glycine + 2-Oxoglutarate <=> Glyoxylate + L-Glutamate (R00372, EC 2.6.1.44). Catalysed by alanine-glyoxylate transaminase / serine-glyoxylate transaminase / serine-pyruvate transaminase: HBA18_01560.
- Glyoxylate => Glycine. L-Alanine + Glyoxylate <=> Pyruvate + Glycine (R00369, EC 2.6.1.44). Catalysed by alanine-glyoxylate transaminase / serine-glyoxylate transaminase / serine-pyruvate transaminase: HBA18_01560.
- (S)-Malate <=> Pyruvate. (S)-Malate + NAD+ <=> Pyruvate + CO2 + NADH + H+ (R00214, EC 1.1.1.38). Catalysed by malate dehydrogenase (oxaloacetate-decarboxylating): HBA18_07080.
- Acetate => Acetyl-CoA. ATP + Acetate + CoA <=> AMP + Diphosphate + Acetyl-CoA (R00235, EC 6.2.1.1). Catalysed by acetyl-CoA synthetase: acs (HBA18_12530).
- Formate + Tetrahydrofolate => 10-Formyltetrahydrofolate. Tetrahydrofolate + Formate + ATP <=> ADP + Orthophosphate + 10-Formyltetrahydrofolate (R00943, EC 6.3.4.3). Catalysed by formate--tetrahydrofolate ligase: HBA18_06590.
- 10-Formyltetrahydrofolate => 5,10-Methenyltetrahydrofolate. 5,10-Methenyltetrahydrofolate + H2O <=> 10-Formyltetrahydrofolate + H+ (R01655, EC 3.5.4.9). Catalysed by methylenetetrahydrofolate dehydrogenase (NADP+) / methenyltetrahydrofolate cyclohydrolase: folD (HBA18_09935).
- 5,10-Methenyltetrahydrofolate => 5,10-Methylenetetrahydrofolate. 5,10-Methylenetetrahydrofolate + NADP+ <=> 5,10-Methenyltetrahydrofolate + NADPH (R01220, EC 1.5.1.5). Catalysed by methylenetetrahydrofolate dehydrogenase (NADP+) / methenyltetrahydrofolate cyclohydrolase: folD.
- 5,10-Methylenetetrahydrofolate => 5-Methyltetrahydrofolate. 5-Methyltetrahydrofolate + NAD+ <=> 5,10-Methylenetetrahydrofolate + NADH + H+ (R07168, EC 1.5.1.54). Catalysed by methylenetetrahydrofolate reductase (NADH): metF (HBA18_01030).
- Oxaloacetate => Phosphoenolpyruvate. ATP + Oxaloacetate <=> ADP + Phosphoenolpyruvate + CO2 (R00341, EC 4.1.1.49). Catalysed by phosphoenolpyruvate carboxykinase (ATP): pckA (HBA18_12855).
- (S)-Malate <=> Pyruvate + CO2. (S)-Malate + NADP+ <=> Pyruvate + CO2 + NADPH + H+ (R00216, EC 1.1.1.40). Catalysed by malate dehydrogenase (oxaloacetate-decarboxylating)(NADP+): HBA18_01010.
- D-Ribose 5-phosphate <=> 5-Phospho-alpha-D-ribose 1-diphosphate. ATP + D-Ribose 5-phosphate <=> AMP + 5-Phospho-alpha-D-ribose 1-diphosphate (R01049, EC 2.7.6.1). Catalysed by ribose-phosphate pyrophosphokinase: HBA18_04150.
- Pyruvate => Acetyl-CoA. Pyruvate + CoA + NAD+ <=> Acetyl-CoA + CO2 + NADH + H+ (R00209, EC 1.2.1.104). Catalysed by pyruvate dehydrogenase E1 component: aceE (HBA18_02375); dihydrolipoyl dehydrogenase: HBA18_01080, lpdA; pyruvate dehydrogenase E2 component (dihydrolipoyllysine-residue acetyltransferase): aceF (HBA18_02380).
- Crotonoyl-CoA => Butanoyl-CoA. Butanoyl-CoA + NAD+ <=> Crotonoyl-CoA + NADH + H+ (R01171, EC 1.3.1.44). Catalysed by enoyl-[acyl-carrier protein] reductase / trans-2-enoyl-CoA reductase (NAD+): HBA18_05435.
- 2-Oxoglutarate => Succinyl-CoA. 2-Oxoglutarate + CoA + NAD+ <=> Succinyl-CoA + CO2 + NADH + H+ (R08549, EC 1.2.1.105). Catalysed by 2-oxoglutarate dehydrogenase E1 component: sucA; dihydrolipoyl dehydrogenase: HBA18_01080, lpdA; 2-oxoglutarate dehydrogenase E2 component (dihydrolipoamide succinyltransferase): odhB.
- alpha-D-Glucose 6-phosphate <=> beta-D-Fructose 6-phosphate (R02740, EC 5.3.1.9). Catalysed by glucose-6-phosphate isomerase: pgi.
- L-Serine => Ammonia + Pyruvate. L-Serine <=> Pyruvate + Ammonia (R00220, EC 4.3.1.17, 4.3.1.19). Catalysed by L-serine dehydratase: HBA18_07705, HBA18_15055; threonine dehydratase: eutB (HBA18_10960), ilvA (HBA18_13305).
- Ammonia => Carbamoyl phosphate. ATP + Ammonia + HCO3- <=> ADP + Carbamoyl phosphate + H2O (R00150, EC 2.7.2.2). Catalysed by carbamate kinase: arcC (HBA18_11590).
- D-Gluconic acid => 6-Phospho-D-gluconate. ATP + D-Gluconic acid <=> ADP + 6-Phospho-D-gluconate (R01737, EC 2.7.1.12). Catalysed by gluconokinase: HBA18_15140.
- Formaldehyde => Formate. S-Formylglutathione + H2O <=> Formate + Glutathione (R00527, EC 3.1.2.12). Catalysed by S-formylglutathione hydrolase: fghA (HBA18_14845).
- Formaldehyde => Formate. S-(Hydroxymethyl)glutathione + NAD+ <=> S-Formylglutathione + NADH + H+ (R06983, EC 1.1.1.284). Catalysed by S-(hydroxymethyl)glutathione dehydrogenase / alcohol dehydrogenase: HBA18_14850.

Modules complete in this genome:
- Serine biosynthesis, glycerate-3P => serine (M00020)
- Cysteine biosynthesis, serine => cysteine (M00021)
- Citrate cycle, first carbon oxidation, oxaloacetate => 2-oxoglutarate (M00010)
- Citrate cycle, second carbon oxidation, 2-oxoglutarate => oxaloacetate (M00011)
- Glyoxylate cycle (M00012)
- Glycolysis, core module involving three-carbon compounds (M00002)
- Pentose phosphate pathway (Pentose phosphate cycle) (M00004)
- PRPP biosynthesis, ribose-5P => PRPP (M00005)
- Pentose phosphate pathway, oxidative phase, glucose-6P => ribulose-5P (M00006)
- Pentose phosphate pathway, non-oxidative phase, fructose-6P => ribose-5P (M00007)
- Entner-Doudoroff pathway, glucose-6P => glyceraldehyde-3P + pyruvate (M00008)
- Citrate cycle (TCA cycle, Krebs cycle) (M00009)
- Glycine cleavage system (M00621)
- Phosphate acetyltransferase-acetate kinase pathway, acetyl-CoA => acetate (M00579)
- CAM (Crassulacean acid metabolism), dark (M00168)
- Pyruvate oxidation, pyruvate => acetyl-CoA (M00307)
- Methylcitrate cycle (M00982)
